One subsystem of AGORA2 Escherichia coli IAI39, a genome-scale metabolic model of Escherichia coli IAI39, version 2.01: 30 reactions and 47 genes.

reaction | equation | compartment | EC | gene rule | PMID
2-dehydro-3-deoxy-D-pentonate aldolase | 2-Dehydro-3-deoxy-L-pentonate ⇌ glycolaldehyde + Pyruvate | cytosol | - | YP_002410169.1 | -
2-Dehydro-3-deoxy-D-fuconate glycolaldehyde | 2-Dehydro-3-deoxy-D-fuconate ⇌ (R)-lactaldehyde + Pyruvate | cytosol | - | YP_002410169.1 | -
lacaldehyde reductase (R-propane-1,2-diol forming) | proton + (R)-lactaldehyde + Nicotinamide adenine dinucleotide - reduced ⇌ (R)-propane-1,2-diol + Nicotinamide adenine dinucleotide | cytosol | 1.1.1.77 | ECIAI39_3221 | -
arabinose-5-phosphate isomerase | D-ribulose 5-phosphate(2-) ⇌ D-Arabinose 5-phosphate | cytosol | 5.3.1.13 | ECIAI39_3692 or ECIAI39_3263 | -
ATP:D-arabinose 5-phosphotransferase | D-Arabinose + ATP ⇌ ADP + D-Arabinose 5-phosphate + proton | cytosol | - | ECIAI39_4296 or ECIAI39_3165 | -
altronate hydrolase | D-Altronate → 2-Dehydro-3-deoxy-D-gluconate + Water | cytosol | 4.2.1.7 | ECIAI39_3588 or YP_002409491.1 | -
2-dehydro-3-deoxygluconokinase | 2-Dehydro-3-deoxy-D-gluconate + ATP → 2-Dehydro-3-deoxy-D-gluconate 6-phosphate + ADP + proton | cytosol | 2.7.1.178, 2.7.1.45 | ECIAI39_4029 | -
2-deoxy-D-gluconate 3-dehydrogenase | 2-Dehydro-3-deoxy-D-gluconate + Nicotinamide adenine dinucleotide ⇌ 2,5-Diketo-3-deoxy-D-gluconate + proton + Nicotinamide adenine dinucleotide - reduced | cytosol | - | ECIAI39_3262 or YP_002409186.1 | -
L-arabinose isomerase | L-arabinose ⇌ L-Ribulose | cytosol | 5.3.1.4 | (YP_002406113.1 or ECIAI39_0065) or (ECIAI39_0966 or YP_002407450.1 or ECIAI39_1445) | -
2-deoxy-D-gluconate 3-dehydrogenase | 2-Deoxy-D-gluconate + Nicotinamide adenine dinucleotide ⇌ 3-Dehydro-2-deoxy-D-gluconate + proton + Nicotinamide adenine dinucleotide - reduced | cytosol | - | YP_002409186.1 or ECIAI39_3262 | -
D ribose aldose ketose isomerase | D-ribose ⇌ D-ribulose | cytosol | - | ECIAI39_1599 | -
L-Galactono-1,4-lactone:oxygen 3-oxidoreductase | L-Galactono-1,4-lactone + O2 ⇌ L-ascorbate + Hydrogen peroxide + proton | cytosol | - | YP_002409074.1 | -
D-Gluconate:NAD+ 5-oxidoreductase | D-gluconate + Nicotinamide adenine dinucleotide ⇌ 5-Dehydro-D-gluconate + proton + Nicotinamide adenine dinucleotide - reduced | cytosol | - | YP_002410598.1 | -
ATP:D-galacturonate 1-phosphotransferase | ATP + D-Galacturonate ⇌ ADP + D-Galacturonate 1-phosphate | cytosol | - | YP_002406969.1 | -
glucuronate isomerase (D-glucuronate) | D-glucuronate ⇌ D-Fructuronate | cytosol | 5.3.1.12 | ECIAI39_3589 or YP_002407016.1 | -
Mannonate oxidoreductase | D-Mannonate + Nicotinamide adenine dinucleotide ⇌ D-Fructuronate + proton + Nicotinamide adenine dinucleotide - reduced | cytosol | 1.1.1.57 | ECIAI39_4796 or ECIAI39_1845 | -
glucuronate isomerase (D-galacturonate) | D-Galacturonate ⇌ D-Tagaturonate | cytosol | 5.3.1.12 | ECIAI39_3589 or YP_002407016.1 | -
tagaturonate reductase | D-Altronate + Nicotinamide adenine dinucleotide ⇌ proton + Nicotinamide adenine dinucleotide - reduced + D-Tagaturonate | cytosol | 1.1.1.58 | ECIAI39_1785 or YP_002407771.1 | -
3-keto-L-gulonate 6-phosphate decarboxylase | 3-keto-L-gulonate-6-phosphate + proton → Carbon dioxide + L-Xylulose 5-phosphate | cytosol | 4.1.1.85 | ECIAI39_4661 | -
L-ribulose-5-phosphate 3-epimerase | L-Ribulose 5-phosphate ⇌ L-Xylulose 5-phosphate | cytosol | 5.1.3.22, 5.-.-.- | 585057.6.4000_38.peg or 585057.6.4809_37.peg | -
Lyxose isomerase | L-Lyxose → L-xylulose | cytosol | 5.3.1.15 | YP_002409492.1 | -
Rhamnulokinase | ATP + L-xylulose ⇌ ADP + proton + L-Xylulose 1-phosphate | cytosol | 2.7.1.5 | YP_002409021.1 or ECIAI39_3091 | -
D-mannonate hydrolyase | D-Mannonate → 2-Dehydro-3-deoxy-D-gluconate + Water | cytosol | 4.2.1.8 | ECIAI39_4795 or YP_002410650.1 | -
ATP:D-ribulose-5-phosphate 1-phosphotransferase | ATP + D-ribulose 5-phosphate(2-) ⇌ ADP + proton + D-Ribulose 1,5-bisphosphate | cytosol | 2.7.1.19 | YP_002409732.1 or ECIAI39_4922 | -
L-ribulose-phosphate 4-epimerase | L-Ribulose 5-phosphate ⇌ D-xylulose 5-phosphate(2-) | cytosol | 5.1.3.4 | ECIAI39_0064 or YP_002410524.1 or YP_002406112.1 or YP_002409978.1 | -
UDP-glucose 4,6-hydro-lyase (UDP-4-dehydro-6-deoxy-D-glucose-forming) | UDPglucose ⇌ Water + UDP-4-dehydro-6-deoxy-D-glucose | cytosol | - | ECIAI39_4795 or YP_002410650.1 | -
UDPglucoseNAD+ oxidoreductase | Water + 2 Nicotinamide adenine dinucleotide + UDPglucose ⇌ 3 proton + 2 Nicotinamide adenine dinucleotide - reduced + UDP-D-glucuronate | cytosol | 1.1.1.22 | ECIAI39_0990 or YP_002407012.1 | -
xylose isomerase | aldehydo-D-xylose ⇌ D-xylulose | cytosol | 5.3.1.5 | (ECIAI39_4077 or YP_002409960.1) or (ECIAI39_4447 or YP_002410320.1) | -
3-Dehydro-L-gulonate:NAD+ 2-oxidoreductase | 3-dehydro-L-gulonate + Nicotinamide adenine dinucleotide phosphate ⇌ (4R,5S)-4,5,6-trihydroxy-2,3-dioxohexanoate + proton + Nicotinamide adenine dinucleotide phosphate - reduced | cytosol | 1.1.1.130 | ECIAI39_4087 or ECIAI39_4087 | -
2,3 dioxo-L-gulonate reductase | (4R,5S)-4,5,6-trihydroxy-2,3-dioxohexanoate + proton + Nicotinamide adenine dinucleotide - reduced → 3-dehydro-L-gulonate + Nicotinamide adenine dinucleotide | cytosol | 1.1.1.- | ECIAI39_4087 or ECIAI39_4087 | -

Genes: YP_002410169.1, ECIAI39_4087, ECIAI39_3692, ECIAI39_3263, ECIAI39_3588, YP_002409491.1, ECIAI39_4296, ECIAI39_3165, YP_002406113.1, ECIAI39_0065, ECIAI39_0966, YP_002407450.1, ECIAI39_1445, ECIAI39_4029, ECIAI39_3262, YP_002409186.1, ECIAI39_1599, YP_002409074.1, YP_002410598.1, YP_002406969.1, ECIAI39_3589, YP_002407016.1, ECIAI39_4661, ECIAI39_3221, YP_002409492.1, ECIAI39_4796, ECIAI39_1845, ECIAI39_4795, YP_002410650.1, YP_002409732.1, ECIAI39_4922, 585057.6.4000_38.peg, 585057.6.4809_37.peg, ECIAI39_0064, YP_002410524.1, YP_002406112.1, YP_002409978.1, YP_002409021.1, ECIAI39_3091, ECIAI39_1785, YP_002407771.1, ECIAI39_0990, YP_002407012.1, ECIAI39_4077, YP_002409960.1, ECIAI39_4447, YP_002410320.1

Subsystem: Pentose and glucuronate interconversions